AGORA2 Cutibacterium acnes ATCC 11828: NAD metabolism
Organism: Cutibacterium acnes ATCC 11828
16 reactions and 25 genes.

- ATP + Nicotinamide adenine dinucleotide => ADP + proton + Nicotinamide adenine dinucleotide phosphate in the cytosol. NAD Kinase (EC 2.7.1.23), encoded by WP_002513297.1 or TIIST44_RS07480.
- dTTP + Nicotinamide adenine dinucleotide => dTDP + proton + Nicotinamide adenine dinucleotide phosphate in the cytosol. NAD kinase (dTTP) (EC 2.7.1.23), encoded by TIIST44_RS07480 or WP_002513297.1.
- Water + Nicotinamide adenine dinucleotide phosphate => Nicotinamide adenine dinucleotide + hydrogenphosphate in the cytosol. NADP phosphatase (EC 3.1.3.-, 3.1.3.1, 3.1.3.2), encoded by WP_023269140.1.
- ATP + proton + NMN => Nicotinamide adenine dinucleotide + Diphosphate in the cytosol. nicotinamide-nucleotide adenylyltransferase (EC 2.7.7.1, 2.7.7.18), encoded by (WP_002514695.1 or TIIST44_RS01305) or TIIST44_RS10165.
- ADP + proton + NMN => ATP + N-Ribosylnicotinamide in the cytosol. NMN phosphatase (EC 3.1.3.2), encoded by TIIST44_RS00365.
- hydrogenphosphate + N-Ribosylnicotinamide <=> proton + Nicotinamide + alpha-D-Ribose 1-phosphate in the cytosol. Purine-Nucleoside Phosphorylase (EC 2.4.2.-, 2.4.2.1), encoded by TIIST44_RS01430 or WP_002514723.1.
- Water + Nicotinamide => Nicotinate + Ammonium in the cytosol. nicotinamidase (EC 3.5.1.19), encoded by WP_002513724.1 or TIIST44_RS09555.
- proton + Nicotinate + 5-Phospho-alpha-D-ribose 1-diphosphate => Nicotinate D-ribonucleotide + Diphosphate in the cytosol. NAPRTase (EC 2.4.2.11), encoded by WP_002514680.1 or TIIST44_RS01230.
- ATP + proton + Nicotinate D-ribonucleotide => Deamino-NAD+ + Diphosphate in the cytosol. Nicotinate-Nucleotide Adenylyltransferase (EC 2.7.7.1, 2.7.7.18), encoded by 1091045.3.2112_4.peg.
- ATP + Deamino-NAD+ + Ammonium => AMP + proton + Nicotinamide adenine dinucleotide + Diphosphate in the cytosol. NAD synthase (nh3) (EC 6.3.1.5, 6.3.5.1), encoded by 1091045.3.851.peg.
- ATP + Deamino-NAD+ + L-glutamine + Water => AMP + L-glutamate + proton + Nicotinamide adenine dinucleotide + Diphosphate in the cytosol. NAD Synthase (Glutamine-Hydrolysing) (EC 6.3.5.1), encoded by TIIST44_RS04120.
- 5,6-Dimethylbenzimidazole + Nicotinate D-ribonucleotide => N1-(5-Phospho-alpha-D-ribosyl)-5,6-dimethylbenzimidazole + proton + Nicotinate in the cytosol. Nicotinate-nucleotide dimethylbenzimidazole phosphoribosyltransferase (EC 2.4.2.21), encoded by TIIST44_RS09765 or TIIST44_RS06845 or WP_002521202.1.
- proton + Nicotinate + alpha-D-Ribose 1-phosphate <=> Nicotinate D-ribonucleoside + hydrogenphosphate in the cytosol. nucleotide phosphatase (EC 2.4.2.1), encoded by TIIST44_RS01430 or WP_002514723.1.
- Water + Nicotinate D-ribonucleotide => Nicotinate D-ribonucleoside + hydrogenphosphate in the cytosol. Nicotinate D-Ribonucleotide Phosphohydrolase (EC 3.1.3.-, 3.1.3.5), encoded by TIIST44_RS00530 or TIIST44_RS03175 or TIIST44_RS03180 or TIIST44_RS03185.
- Nicotinamide adenine dinucleotide + Nicotinamide adenine dinucleotide phosphate - reduced <=> Nicotinamide adenine dinucleotide - reduced + Nicotinamide adenine dinucleotide phosphate in the cytosol. NAD(P) transhydrogenase (B-specific) (EC 1.6.1.1), encoded by TIIST44_RS11225 or TIIST44_RS11220.
- 2 proton [extracellular space] + Nicotinamide adenine dinucleotide - reduced [cytosol] + Nicotinamide adenine dinucleotide phosphate [cytosol] => 2 proton [cytosol] + Nicotinamide adenine dinucleotide [cytosol] + Nicotinamide adenine dinucleotide phosphate - reduced [cytosol]. NAD(P) transhydrogenase (EC 1.6.1.1), encoded by TIIST44_RS11225 and TIIST44_RS11220.